One subsystem of Model Exported from COBRA Toolbox (emilpaulitz/PCM), a genome-scale metabolic model of an organism or community that the file does not name: 53 reactions and 25 genes.

reaction | equation | compartment | EC | gene rule | PMID
(S)-malate:NADP+ oxidoreductase | NADP+ + Malate => NADPH + Oxaloacetate + H+, proton | chloroplast | 1.1.1.82 | ATAre_6_5G56490 | -
(S)-malate:NADP+ oxidoreductase (reversible) | NADPH + Oxaloacetate + H+, proton => NADP+ + Malate | chloroplast | 1.1.1.82 | ATAre_6_5G56490 | -
L-Aspartate:2-oxoglutarate aminotransferase (reversible) | Glutamate + Oxaloacetate => alpha-Ketoglutarate, 2-Oxoglutarate + Aspartate | chloroplast | 2.6.1.1 | ATAre_6_2G21880 | -
L-Aspartate:2-oxoglutarate aminotransferase | alpha-Ketoglutarate, 2-Oxoglutarate + Aspartate => Glutamate + Oxaloacetate | chloroplast | 2.6.1.1 | ATAre_6_2G21880 | -
L-Aspartate:2-oxoglutarate aminotransferase (reversible) | Glutamate + Oxaloacetate => alpha-Ketoglutarate, 2-Oxoglutarate + Aspartate | chloroplast | 2.6.1.1 | ATAre_6_4G38950 | -
L-Aspartate:2-oxoglutarate aminotransferase | alpha-Ketoglutarate, 2-Oxoglutarate + Aspartate => Glutamate + Oxaloacetate | chloroplast | 2.6.1.1 | ATAre_6_4G38950 | -
D-glyceraldehyde-3-phosphate:NAD+ oxidoreductase (phosphorylating) (reversible) | NADH + H+, proton + 3-Phospho-D-glyceroyl phosphate => Orthophosphate + Glyceraldehyde 3-phosphate + NAD+ | chloroplast | 1.2.1.12 | ATAre_6_1G24990 | -
D-glyceraldehyde-3-phosphate aldose-ketose-isomerase | Glyceraldehyde 3-phosphate => glycerone phosphate | chloroplast | 5.3.1.1 | ATAre_6_2G20960 | -
D-glyceraldehyde-3-phosphate aldose-ketose-isomerase (reversible) | glycerone phosphate => Glyceraldehyde 3-phosphate | chloroplast | 5.3.1.1 | ATAre_6_2G20960 | -
D-glyceraldehyde-3-phosphate:NAD+ oxidoreductase (phosphorylating) | Orthophosphate + Glyceraldehyde 3-phosphate + NAD+ => NADH + H+, proton + 3-Phospho-D-glyceroyl phosphate | chloroplast | 1.2.1.12 | ATAre_6_1G24990 | -
D-glyceraldehyde-3-phosphate:NAD+ oxidoreductase (phosphorylating) (reversible) | NADH + H+, proton + 3-Phospho-D-glyceroyl phosphate => Orthophosphate + Glyceraldehyde 3-phosphate + NAD+ | chloroplast | 1.2.1.12 | ATAre_6_1G70960 | -
D-glyceraldehyde-3-phosphate:NAD+ oxidoreductase (phosphorylating) | Orthophosphate + Glyceraldehyde 3-phosphate + NAD+ => NADH + H+, proton + 3-Phospho-D-glyceroyl phosphate | chloroplast | 1.2.1.12 | ATAre_6_1G70960 | -
D-glyceraldehyde-3-phosphate:NADP+ oxidoreductase (phosphorylating) | NADPH + H+, proton + 3-Phospho-D-glyceroyl phosphate => NADP+ + Orthophosphate + Glyceraldehyde 3-phosphate | chloroplast | 1.2.1.13 | ATAre_6_3G35460 | -
D-Fructose 6-phosphate:D-glyceraldehyde-3-phosphate glycolaldehyde transferase | D-Fructose 6-phosphate + Glyceraldehyde 3-phosphate => 2 H+, proton + Xylulose 5-phosphate + Erythrose 4-phosphate | chloroplast | 2.2.1.1 | ATAre_6_2G44020 | -
D-glyceraldehyde-3-phosphate:NADP+ oxidoreductase (phosphorylating) | NADPH + H+, proton + 3-Phospho-D-glyceroyl phosphate => NADP+ + Orthophosphate + Glyceraldehyde 3-phosphate | chloroplast | 1.2.1.13 | ATAre_6_1G21720 and ATAre_6_1G41650 | -
D-Fructose 6-phosphate:D-glyceraldehyde-3-phosphate glycolaldehyde transferase | D-Fructose 6-phosphate + Glyceraldehyde 3-phosphate => 2 H+, proton + Xylulose 5-phosphate + Erythrose 4-phosphate | chloroplast | 2.2.1.1 | ATAre_6_3G55510 | -
D-glyceraldehyde-3-phosphate:NADP+ oxidoreductase (phosphorylating) | NADPH + H+, proton + 3-Phospho-D-glyceroyl phosphate => NADP+ + Orthophosphate + Glyceraldehyde 3-phosphate | chloroplast | 1.2.1.13 | ATAre_6_1G21720 and ATAre_6_3G35460 | -
D-fructose-1,6-bisphosphate D-glyceraldehyde-3-phosphate-lyase (glycerone-phosphate-forming) (reversible) | 4 H+, proton + glycerone phosphate + Glyceraldehyde 3-phosphate => Fructose 1,6-bisphosphate | chloroplast | 4.1.2.13 | ATAre_6_2G10120 | -
D-Fructose-1,6-bisphosphate 1-phosphohydrolase | H2O, water + Fructose 1,6-bisphosphate => Orthophosphate + 2 H+, proton + D-Fructose 6-phosphate | chloroplast | 3.1.3.11 | ATAre_6_3G49210 | -
D-glyceraldehyde-3-phosphate:NADP+ oxidoreductase (phosphorylating) | NADPH + H+, proton + 3-Phospho-D-glyceroyl phosphate => NADP+ + Orthophosphate + Glyceraldehyde 3-phosphate | chloroplast | 1.2.1.13 | ATAre_6_1G41650 and ATAre_6_3G35460 | -
D-fructose-1,6-bisphosphate D-glyceraldehyde-3-phosphate-lyase (glycerone-phosphate-forming) (reversible) | 4 H+, proton + glycerone phosphate + Glyceraldehyde 3-phosphate => Fructose 1,6-bisphosphate | chloroplast | 4.1.2.13 | ATAre_6_2G21130 | -
D-fructose-1,6-bisphosphate D-glyceraldehyde-3-phosphate-lyase (glycerone-phosphate-forming) | Fructose 1,6-bisphosphate => 4 H+, proton + glycerone phosphate + Glyceraldehyde 3-phosphate | chloroplast | 4.1.2.13 | ATAre_6_2G10120 | -
D-Fructose 6-phosphate:D-glyceraldehyde-3-phosphate glycolaldehyde transferase (reversible) | 2 H+, proton + Xylulose 5-phosphate + Erythrose 4-phosphate => D-Fructose 6-phosphate + Glyceraldehyde 3-phosphate | chloroplast | 2.2.1.1 | ATAre_6_2G44020 | -
D-fructose-1,6-bisphosphate D-glyceraldehyde-3-phosphate-lyase (glycerone-phosphate-forming) (reversible) | 4 H+, proton + glycerone phosphate + Glyceraldehyde 3-phosphate => Fructose 1,6-bisphosphate | chloroplast | 4.1.2.13 | ATAre_6_4G46010 | -
D-fructose-1,6-bisphosphate D-glyceraldehyde-3-phosphate-lyase (glycerone-phosphate-forming) | Fructose 1,6-bisphosphate => 4 H+, proton + glycerone phosphate + Glyceraldehyde 3-phosphate | chloroplast | 4.1.2.13 | ATAre_6_2G21130 | -
D-Fructose 6-phosphate:D-glyceraldehyde-3-phosphate glycolaldehyde transferase (reversible) | 2 H+, proton + Xylulose 5-phosphate + Erythrose 4-phosphate => D-Fructose 6-phosphate + Glyceraldehyde 3-phosphate | chloroplast | 2.2.1.1 | ATAre_6_3G55510 | -
D-xylulose-5-phosphate:thiamin diphosphate glycolaldehydetransferase; (reversible) | Glyceraldehyde 3-phosphate + alpha,beta-Dihydroxyethyl-TPP => ThPP, Thiamine pyrophosphate + 2 H+, proton + Xylulose 5-phosphate | chloroplast | 2.2.1.1 | ATAre_6_2G44020 | -
D-xylulose-5-phosphate:thiamin diphosphate glycolaldehydetransferase; | ThPP, Thiamine pyrophosphate + 2 H+, proton + Xylulose 5-phosphate => Glyceraldehyde 3-phosphate + alpha,beta-Dihydroxyethyl-TPP | chloroplast | 2.2.1.1 | ATAre_6_2G44020 | -
D-xylulose-5-phosphate:thiamin diphosphate glycolaldehydetransferase; (reversible) | Glyceraldehyde 3-phosphate + alpha,beta-Dihydroxyethyl-TPP => ThPP, Thiamine pyrophosphate + 2 H+, proton + Xylulose 5-phosphate | chloroplast | 2.2.1.1 | ATAre_6_3G55510 | -
D-xylulose-5-phosphate:thiamin diphosphate glycolaldehydetransferase; | ThPP, Thiamine pyrophosphate + 2 H+, proton + Xylulose 5-phosphate => Glyceraldehyde 3-phosphate + alpha,beta-Dihydroxyethyl-TPP | chloroplast | 2.2.1.1 | ATAre_6_3G55510 | -
D-sedoheptulose-7-phosphate:thiamin diphosphate glycolaldehydetransferase (reversible) | D-Ribose 5-phosphate + alpha,beta-Dihydroxyethyl-TPP => ThPP, Thiamine pyrophosphate + 2 H+, proton + Sedoheptulose 7-phosphate | chloroplast | 2.2.1.1 | ATAre_6_2G44020 | -
D-sedoheptulose-7-phosphate:thiamin diphosphate glycolaldehydetransferase | ThPP, Thiamine pyrophosphate + 2 H+, proton + Sedoheptulose 7-phosphate => D-Ribose 5-phosphate + alpha,beta-Dihydroxyethyl-TPP | chloroplast | 2.2.1.1 | ATAre_6_2G44020 | -
D-ribose-5-phosphate aldose-ketose-isomerase | D-Ribose 5-phosphate => Ribulose 5-phosphate | chloroplast | 5.3.1.6 | ATAre_6_3G13820 | -
D-ribose-5-phosphate aldose-ketose-isomerase (reversible) | Ribulose 5-phosphate => D-Ribose 5-phosphate | chloroplast | 5.3.1.6 | ATAre_6_3G13820 | -
D-sedoheptulose-7-phosphate:thiamin diphosphate glycolaldehydetransferase (reversible) | D-Ribose 5-phosphate + alpha,beta-Dihydroxyethyl-TPP => ThPP, Thiamine pyrophosphate + 2 H+, proton + Sedoheptulose 7-phosphate | chloroplast | 2.2.1.1 | ATAre_6_3G55510 | -
D-sedoheptulose-7-phosphate:thiamin diphosphate glycolaldehydetransferase | ThPP, Thiamine pyrophosphate + 2 H+, proton + Sedoheptulose 7-phosphate => D-Ribose 5-phosphate + alpha,beta-Dihydroxyethyl-TPP | chloroplast | 2.2.1.1 | ATAre_6_3G55510 | -
Ru5P kinase | Adenosine 5-triphosphate + Ribulose 5-phosphate => Adenosine 5-diphosphate + H+, proton + Ribulose 1,5-bisphosphate | chloroplast | 2.7.1.19 | ATAre_6_1G38400 | -
ATP:3-phospho-D-glycerate 1-phosphotransferase (reversible) | Adenosine 5-diphosphate + 3-Phospho-D-glyceroyl phosphate => Adenosine 5-triphosphate + 3-Phosphoglycerate | chloroplast | 2.7.2.3 | ATAre_6_1G50190 | -
ATP:3-phospho-D-glycerate 1-phosphotransferase | Adenosine 5-triphosphate + 3-Phosphoglycerate => Adenosine 5-diphosphate + 3-Phospho-D-glyceroyl phosphate | chloroplast | 2.7.2.3 | ATAre_6_1G50190 | -
ATP:3-phospho-D-glycerate 1-phosphotransferase (reversible) | Adenosine 5-diphosphate + 3-Phospho-D-glyceroyl phosphate => Adenosine 5-triphosphate + 3-Phosphoglycerate | chloroplast | 2.7.2.3 | ATAre_6_3G21560 | -
ATP:3-phospho-D-glycerate 1-phosphotransferase | Adenosine 5-triphosphate + 3-Phosphoglycerate => Adenosine 5-diphosphate + 3-Phospho-D-glyceroyl phosphate | chloroplast | 2.7.2.3 | ATAre_6_3G21560 | -
RuBisCO | H2O, water + Ribulose 1,5-bisphosphate + CO2, carbon dioxide => 2 H+, proton + 2 3-Phosphoglycerate + rubisco carboxylation/oxygenation constraint | chloroplast | 4.1.1.39 | AtCg00490 and ATAre_6_1G59230 | -
RuBisCO | H2O, water + Ribulose 1,5-bisphosphate + CO2, carbon dioxide => 2 H+, proton + 2 3-Phosphoglycerate + rubisco carboxylation/oxygenation constraint | chloroplast | 4.1.1.39 | AtCg00490 and ATAre_6_5G37670 | -
RuBisCO | H2O, water + Ribulose 1,5-bisphosphate + CO2, carbon dioxide => 2 H+, proton + 2 3-Phosphoglycerate + rubisco carboxylation/oxygenation constraint | chloroplast | 4.1.1.39 | AtCg00490 and ATAre_6_5G37680 | -
RuBisCO | H2O, water + Ribulose 1,5-bisphosphate + CO2, carbon dioxide => 2 H+, proton + 2 3-Phosphoglycerate + rubisco carboxylation/oxygenation constraint | chloroplast | 4.1.1.39 | AtCg00490 and ATAre_6_5G37690 | -
sedoheptulose 1,7-bisphosphate D-glyceraldehyde-3-phosphate-lyase (reversible) | glycerone phosphate + Erythrose 4-phosphate => Sedoheptulose 1,7-bisphosphate | chloroplast | 4.1.2.13 | ATAre_6_2G10120 | -
sedoheptulose 1,7-bisphosphate D-glyceraldehyde-3-phosphate-lyase | Sedoheptulose 1,7-bisphosphate => glycerone phosphate + Erythrose 4-phosphate | chloroplast | 4.1.2.13 | ATAre_6_2G10120 | -
sedoheptulose 1,7-bisphosphate D-glyceraldehyde-3-phosphate-lyase (reversible) | glycerone phosphate + Erythrose 4-phosphate => Sedoheptulose 1,7-bisphosphate | chloroplast | 4.1.2.13 | ATAre_6_2G21130 | -
sedoheptulose 1,7-bisphosphate D-glyceraldehyde-3-phosphate-lyase | Sedoheptulose 1,7-bisphosphate => glycerone phosphate + Erythrose 4-phosphate | chloroplast | 4.1.2.13 | ATAre_6_2G21130 | -
sedoheptulose 1,7-bisphosphate D-glyceraldehyde-3-phosphate-lyase (reversible) | glycerone phosphate + Erythrose 4-phosphate => Sedoheptulose 1,7-bisphosphate | chloroplast | 4.1.2.13 | ATAre_6_4G46010 | -
sedoheptulose 1,7-bisphosphate D-glyceraldehyde-3-phosphate-lyase | Sedoheptulose 1,7-bisphosphate => glycerone phosphate + Erythrose 4-phosphate | chloroplast | 4.1.2.13 | ATAre_6_4G46010 | -
Sedoheptulose 1,7-bisphosphate 1-phosphohydrolase | H2O, water + Sedoheptulose 1,7-bisphosphate => Orthophosphate + Sedoheptulose 7-phosphate | chloroplast | 3.1.3.11, 3.1.3.37 | ATAre_6_3G50930 | -
D-fructose-1,6-bisphosphate D-glyceraldehyde-3-phosphate-lyase (glycerone-phosphate-forming) | Fructose 1,6-bisphosphate => 4 H+, proton + glycerone phosphate + Glyceraldehyde 3-phosphate | chloroplast | 4.1.2.13 | ATAre_6_4G46010 | -

Subsystem: Calvin-Benson cycle